AGORA2 Streptococcus mutans N66: Glyoxylate and dicarboxylate metabolism
Organism: Streptococcus mutans N66
3 reactions and 5 genes.

- CO2 + glycolaldehyde => H+ + 3-hydroxypyruvate in the cytosol. Glycoaldehyde:CO2 ligase (EC 4.1.1.40), encoded by WP_002263342.1 or SMU76_RS08265.
- ATP + D-glycerate => D-Glycerate 2-phosphate + ADP + H+ in the cytosol. Glycerate Kinase (EC 2.7.1.165, 2.7.1.31), encoded by SMU76_RS09610.
- 2-phosphonatoglycolate(3-) + H2O => glycolate + phosphate in the cytosol. Phosphoglycolate Phosphatase (EC 3.1.3.18), encoded by SMU76_RS01555 or I6L88_RS03245 [WP_002263190.1].